PWY-401, PWY-7666 in an organism or community that the file does not name
Subsystem of Generated from BioCyc Pathway/Genome Database (bernardnguyen/RetSynth), a genome-scale metabolic model of an organism or community that the file does not name. It holds 5 reactions and 3 genes.

- UDP-alpha-D-galactose + 1-18:3-2-16:3-monogalactosyldiacylglycerol -> 1-18:3-2-16:3-digalactosyldiacylglycerol + UDP + H+ in the CCO-CYTOSOL. RXN-1225-CPD-14553/CPD-2190//CPD-8305/UDP/PROTON.40. (EC 2.4.1.241), encoded by (slr1508) or (AT3G11670) or (AT4G00550).
- UDP-alpha-D-galactose + 1-18:0-2-18:1-monogalactosyldiacylglycerol -> 1-18:0-2-18:1-digalactosyldiacylglycerol + UDP + H+ in the CCO-CYTOSOL. RXN-1225-CPD-14553/CPD-8314//CPD-8306/UDP/PROTON.40. (EC 2.4.1.241), encoded by (slr1508) or (AT3G11670) or (AT4G00550).
- UDP-alpha-D-galactose + 1-18:3-2-18:3-monogalactosyldiacylglycerol -> 1-18:3-2-18:3-digalactosyldiacylglycerol + UDP + H+ in the CCO-CYTOSOL. RXN-1225-CPD-14553/CPD-8168//CPD-8081/UDP/PROTON.40. (EC 2.4.1.241), encoded by (slr1508) or (AT3G11670) or (AT4G00550).
- UDP-alpha-D-galactose + 1-20:2-2-18:3-monogalactosyldiacylglycerol -> 1-20:2-2-18:3-digalactosyldiacylglycerol + UDP + H+ in the CCO-CYTOSOL. RXN-1225-CPD-14553/CPD-8418//CPD-8424/UDP/PROTON.40. (EC 2.4.1.241), encoded by (slr1508) or (AT3G11670) or (AT4G00550).
- UDP-alpha-D-galactose + 1-20:3-2-18:3-monogalactosyldiacylglycerol -> 1-20:3-2-18:3-digalactosyldiacylglycerol + UDP + H+ in the CCO-CYTOSOL. RXN-1225-CPD-14553/CPD-8419//CPD-8425/UDP/PROTON.40. (EC 2.4.1.241), encoded by (slr1508) or (AT3G11670) or (AT4G00550).